superpathway of chorismate metabolism in an organism or community that the file does not name
Subsystem of Model Exported from COBRA Toolbox (FLAGlab/MetaPeNTACore), a genome-scale metabolic model of an organism or community that the file does not name. It holds 22 reactions and 48 genes.
The model file names no subsystems; reactions are grouped by the subsystem or pathway that their identifiers have in BiGG, VMH, KEGG or MetaCyc, so a group may be only a fragment of its pathway.

- H2O + GTP → H+ + 7,8-dihydroneopterin 3'-triphosphate + formate in the cytosol. GTP 7,8-8,9-dihydrolase (EC 3.5.4.16), encoded by G_PHVUL.010G022900 [PHVUL.010G022900] or G_PHVUL.008G132600 [PHVUL.008G132600]. Rhea 17473; KEGG R00424.
- H2O + 7,8-dihydroneopterin 3'-triphosphate → H+ + diphosphate + 7,8-dihydroneopterin 3'-phosphate in the cytosol. Dihydroneopterin triphosphate pyrophosphatase (EC 3.6.1.67), encoded by G_PHVUL.003G024900 [PHVUL.003G024900]. Rhea 25303; KEGG R04638.
- H2O + 7,8-dihydroneopterin 3'-phosphate → phosphate + 7,8-dihydroneopterin in the cytosol. Dihydroneopterin monophosphate dephosphorylase (EC 3.6.1.-), no gene assigned. Rhea 25306; KEGG R04621.
- 7,8-dihydroneopterin → glycolaldehyde + 6-(hydroxymethyl)-7,8-dihydropterin in the cytosol. 2-Amino-4-hydroxy-6-(D-erythro-1,2,3-trihydroxypropyl)-7,8- (EC 4.1.2.25), encoded by G_PHVUL.001G204200 [PHVUL.001G204200] or G_PHVUL.001G197300 [PHVUL.001G197300]. Rhea 10541; KEGG R03504.
- ATP + 6-(hydroxymethyl)-7,8-dihydropterin → H+ + AMP + (7,8-dihydropterin-6-yl)methyl diphosphate in the cytosol. ATP:2-amino-4-hydroxy-6-hydroxymethyl-7,8-dihydropteridine (EC 2.7.6.3), encoded by G_PHVUL.007G262101 [PHVUL.007G262101] or G_PHVUL.001G131450 [PHVUL.001G131450]. Rhea 11413; KEGG R03503.
- 4-aminobenzoate + (7,8-dihydropterin-6-yl)methyl diphosphate → diphosphate + 7,8-dihydropteroate in the cytosol. 2-Amino-4-hydroxy-6-hydroxymethyl-7,8-dihydropteridine- (EC 2.5.1.15), encoded by G_PHVUL.007G262101 [PHVUL.007G262101] or G_PHVUL.001G131450 [PHVUL.001G131450]. Rhea 19950; KEGG R03067.
- ATP + L-glutamate + 7,8-dihydropteroate → H+ + ADP + phosphate + 7,8-dihydrofolate monoglutamate in the cytosol. 7,8-dihydropteroate:L-glutamate ligase (ADP-forming) (EC 6.3.2.12), encoded by G_PHVUL.001G060700 [PHVUL.001G060700]. Rhea 23585; KEGG R02237.
- H+ + NADPH + 3-dehydroshikimate → NADP+ + shikimate in the cytosol. Shikimate:NADP+ 5-oxidoreductase (EC 1.1.1.25), encoded by G_PHVUL.003G035000 [PHVUL.003G035000] or G_PHVUL.007G183800 [PHVUL.007G183800] or G_PHVUL.006G096400 [PHVUL.006G096400] or G_PHVUL.002G227400 [PHVUL.002G227400]. Rhea 17739; KEGG R02413.
- ATP + shikimate → H+ + ADP + shikimate 3-phosphate in the cytosol. ATP:shikimate 3-phosphotransferase (EC 2.7.1.71), encoded by G_PHVUL.002G264800 [PHVUL.002G264800]. Rhea 13124; KEGG R02412.
- H2O + D-erythrose 4-phosphate + phosphoenolpyruvate → phosphate + 3-deoxy-D-arabino-heptulosonate 7-phosphate in the cytosol. Phosphoenolpyruvate:D-erythrose-4-phosphate (EC 2.5.1.54), encoded by G_PHVUL.009G032300 [PHVUL.009G032300] or G_PHVUL.008G176200 [PHVUL.008G176200] or G_PHVUL.006G205200 [PHVUL.006G205200]. Rhea 14720; KEGG R01826.
- 5-enolpyruvoyl-shikimate 3-phosphate → phosphate + chorismate in the cytosol. 5-O-(1-Carboxyvinyl)-3-phosphoshikimate phosphate-lyase (EC 4.2.3.5), encoded by G_PHVUL.007G094200 [PHVUL.007G094200]. Rhea 21021; KEGG R01714.
- L-glutamine + chorismate → 4-amino-4-deoxychorismate + L-glutamate in the cytosol. chorismate:L-glutamine aminotransferase (EC 2.6.1.85), encoded by G_PHVUL.007G094100 [PHVUL.007G094100]. Rhea 11675; KEGG R01716.
- L-tyrosine + 2-oxoglutarate ⇌ L-glutamate + 3-(4-hydroxyphenyl)pyruvate in the cytosol. L-Tyrosine:2-oxoglutarate aminotransferase (EC 2.6.1.27, 2.6.1.5, 2.6.1.57), encoded by G_PHVUL.005G101300 [PHVUL.005G101300] or G_PHVUL.005G173300 [PHVUL.005G173300] or G_PHVUL.011G157500 [PHVUL.011G157500] or G_PHVUL.004G126400 [PHVUL.004G126400] or G_PHVUL.002G059200 [PHVUL.002G059200]. Rhea 15096; KEGG R00734.
- 4-amino-4-deoxychorismate → H+ + 4-aminobenzoate + pyruvate in the cytosol. 4-amino-4-deoxychorismate pyruvate-lyase (EC 4.1.3.38), encoded by G_PHVUL.005G074400 [PHVUL.005G074400] or G_PHVUL.007G056900 [PHVUL.007G056900] or G_PHVUL.001G063600 [PHVUL.001G063600]. Rhea 16204; KEGG R05553.
- L-glutamine + chorismate → H+ + pyruvate + L-glutamate + anthranilate in the cytosol. Chorismate pyruvate-lyase (amino-accepting) (EC 4.1.3.27), encoded by G_PHVUL.003G014300 [PHVUL.003G014300] or G_PHVUL.007G014800 [PHVUL.007G014800] or G_PHVUL.001G241600 [PHVUL.001G241600] or G_PHVUL.001G241700 [PHVUL.001G241700]. Rhea 21735; KEGG R00986.
- 5-phospho-alpha-D-ribose 1-diphosphate + anthranilate → diphosphate + N-(5-phosphoribosyl)-anthranilate in the cytosol. N-(5-Phospho-D-ribosyl)anthranilate:pyrophosphate (EC 2.4.2.18), encoded by G_PHVUL.003G063900 [PHVUL.003G063900] or G_PHVUL.009G177200 [PHVUL.009G177200]. Rhea 11771; KEGG R01073.
- N-(5-phosphoribosyl)-anthranilate → 1-(2-carboxyphenylamino)-1-deoxy-D-ribulose 5-phosphate in the cytosol. N-(5-Phospho-beta-D-ribosyl)anthranilate ketol-isomerase (EC 5.3.1.24), encoded by G_PHVUL.001G244100 [PHVUL.001G244100]. Rhea 21541; KEGG R03509.
- H+ + 1-(2-carboxyphenylamino)-1-deoxy-D-ribulose 5-phosphate → H2O + CO2 + (1S,2R)-1-C-(indol-3-yl)glycerol 3-phosphate in the cytosol. 1-(2-Carboxyphenylamino)-1-deoxy-D-ribulose-5-phosphate (EC 4.1.1.48), encoded by G_PHVUL.008G218200 [PHVUL.008G218200]. Rhea 23477; KEGG R03508.
- (1S,2R)-1-C-(indol-3-yl)glycerol 3-phosphate → D-glyceraldehyde 3-phosphate + indole in the cytosol. (1S,2R)-1-C-(indol-3-yl)glycerol 3-phosphate (EC 4.1.2.8), encoded by G_PHVUL.004G048300 [PHVUL.004G048300] or G_PHVUL.001G156200 [PHVUL.001G156200] or G_PHVUL.006G040500 [PHVUL.006G040500] or G_PHVUL.006G037600 [PHVUL.006G037600] or G_PHVUL.002G048100 [PHVUL.002G048100]. Rhea 14084; KEGG R02340.
- L-serine + indole → H2O + L-tryptophan in the cytosol. L-Serine hydro-lyase (adding indoleglycerol-phosphate) (EC 4.2.1.122), encoded by G_PHVUL.004G048300 [PHVUL.004G048300] or G_PHVUL.001G156200 [PHVUL.001G156200] or G_PHVUL.006G040500 [PHVUL.006G040500] or G_PHVUL.006G037600 [PHVUL.006G037600] or G_PHVUL.002G048100 [PHVUL.002G048100]. Rhea 26435; KEGG R00674.
- chorismate → prephenate in the cytosol. Chorismate pyruvatemutase (EC 5.4.99.5), encoded by G_PHVUL.009G087200 [PHVUL.009G087200] or G_PHVUL.004G032900 [PHVUL.004G032900] or G_PHVUL.001G041900 [PHVUL.001G041900] or G_PHVUL.002G090000 [PHVUL.002G090000]. Rhea 13900; KEGG R01715.
- H+ + prephenate → H2O + CO2 + 3-phenyl-2-oxopropanoate in the cytosol. Prephenate hydro-lyase (decarboxylating) (EC 4.2.1.51), encoded by G_PHVUL.003G079600 [PHVUL.003G079600] or G_PHVUL.005G115600 [PHVUL.005G115600] or G_PHVUL.011G071800 [PHVUL.011G071800] or G_PHVUL.006G149600 [PHVUL.006G149600] or G_PHVUL.006G149500 [PHVUL.006G149500]. Rhea 21651; KEGG R01373.